One subsystem of 2702.424 (emmamglass/bacterialvaginosis_interactions), a genome-scale metabolic model of Gardnerella vaginalis: 3 reactions and 3 genes.
The model file names no subsystems; reactions are grouped by the subsystem or pathway that their identifiers have in BiGG, VMH, KEGG or MetaCyc, so a group may be only a fragment of its pathway.
Identifiers like gvh:HMPREF9231_0053 are KEGG genes, often of other species, which seem to stand in for this genome's matching genes.

1. Hexokinase, EC 2.7.1.1, 2.7.1.2
   D-Glucose + ATP ⇌ ADP + H+ + D-glucose-6-phosphate  (cytosol)
   Genes: gvh:HMPREF9231_0053

2. 1D-myo-inositol-3-phosphate lyase (isomerizing), EC 5.5.1.4
   6-O-phosphonato-alpha-D-glucopyranose → Inositol 3-phosphate  (cytosol)
   Genes: gva:HMPREF0424_1276

3. Myo-Inositol-1(Or 4)-Monophosphatase, EC 3.1.3.25
   Inositol 3-phosphate + H2O → Phosphate + L-Inositol  (cytosol)
   Genes: gva:HMPREF0424_0896

Genes: gva:HMPREF0424_0896, gvh:HMPREF9231_0053, gva:HMPREF0424_1276

Subsystem: Streptomycin biosynthesis